De Novo Triacylglycerol Biosynthesis TG(10:0/i-20:0/i-12:0) (SMP0159003, PW160672)

Organism: Bos taurus
Category: Metabolite Pathway / Metabolic
Propagated by homology from SMP0032311

Reactions among these elements:
1. Dihydroxyacetone phosphate + NADH => Glycerol 3-phosphate + NAD; catalyst: Glycerol-3-phosphate dehydrogenase [NAD(+)], cytoplasmic (GPD1)
2. Decanoyl-CoA + Glycerol 3-phosphate => Coenzyme A + LysoPA(10:0/0:0); catalyst: Glycerol-3-phosphate acyltransferase (GNPAT), glycerol-3-phosphate acyltransferase
3. LysoPA(10:0/0:0) + Isoeicosanoyl-CoA => Coenzyme A + PA(10:0/i-20:0); catalyst: 1-Acyl-sn-glycerol-3-phosphate acyltransferase (AGPAT1)
4. PA(10:0/i-20:0) + Water => DG(10:0/i-20:0/0:0) + Phosphate; catalyst: Phosphatidate phosphatase
5. DG(10:0/i-20:0/0:0) + Isododecanoyl-CoA => TG(10:0/i-20:0/i-12:0) + Coenzyme A; catalyst: Diacylglycerol O-acyltransferase

Proteins:
Glycerol-3-phosphate dehydrogenase [NAD(+)], cytoplasmic (GPD1, Q5EA88)

Metabolites:
Coenzyme A; Decanoyl-CoA; DG(10:0/i-20:0/0:0); Dihydroxyacetone phosphate; Glycerol 3-phosphate; Hydrogen Ion; Isododecanoyl-CoA; Isoeicosanoyl-CoA; LysoPA(10:0/0:0); NAD; NADH; PA(10:0/i-20:0); Phosphate; TG(10:0/i-20:0/i-12:0); Water

Summary:
A triglyceride (TG, triacylglycerol, TAG, or triacylglyceride) is an ester derived from glycerol and three fatty acids. Triglycerides are the main constituents of body fat in humans and other animals, as well as vegetable fat. They are also present in the blood to enable the bidirectional transference of adipose fat and blood glucose from the liver, and are a major component of human skin oils. (Wikipedia) De novo biosynthesis of triglycerides is also known as the phosphatidic acid pathway, and it is mainly associated with the liver and adipose tissue. All membrane-localized enzymes are coloured dark green in the image. First, dihydroxyacetone phosphate (or glycerone phosphate) from glycolysis is used by the cytosolic enzyme glycerol-3-phosphate dehydrogenase [NAD(+)] to synthesize sn-glycerol 3-phosphate. Second, the mitochondrial outer membrane enzyme glycerol-3-phosphate acyltransferase esterifies an acyl-group to the sn-1 position of sn-glycerol 3-phosphate to form 1-acyl-sn-glycerol 3-phosphate (lysophosphatidic acid or LPA). The next three steps are localized to the endoplasmic reticulum membrane. The enzyme 1-acyl-sn-glycerol-3-phosphate acyltransferase converts LPA into phosphatidic acid (1,2-diacyl-sn-glycerol 3-phosphate) by esterifying an acyl-group to the sn-2 position of the glycerol backbone. Next, magnesium-dependent phosphatidate phosphatase catalyzes the conversion of phosphatidic acid into diacylglycerol. Last, the enzyme diacylglycerol O-acyltransferase synthesizes triacylglycerol from diacylglycerol and a fatty acyl-CoA.

References:
PMID 16305752, PMID 16276094, PMID 11860120, PMID 19393038, PMID 11827942, PMID 12077321